Vitamin B12 metabolism in Staphylococcus aureus subsp aureus NN50
Subsystem of AGORA2 Staphylococcus aureus subsp aureus NN50, a genome-scale metabolic model of Staphylococcus aureus subsp aureus NN50, version 2.01. It holds 11 reactions and 3 genes.

1. Cobinamide adenyltransferase, EC 2.5.1.17
   ATP + Cobinamide + H+ ⇌ Adenosyl cobinamide + triphosphate(5-)  (cytosol)
   MetaNetX MNXR81868

2. Adenosyl cobinamide kinase, EC 2.7.1.156
   Adenosyl cobinamide + ATP → Adenosyl cobinamide phosphate + ADP + H+  (cytosol)
   MetaNetX MNXR81559

3. Adenosyl cobinamide phosphate guanyltransferase, EC 2.7.1.156
   Adenosyl cobinamide phosphate + GTP + H+ → Adenosine-GDP-cobinamide + Diphosphate  (cytosol)
   MetaNetX MNXR356

4. Adenosylcobalamin 5-phosphate synthase, EC 3.1.3.73
   Adenosine-GDP-cobinamide + N1-(alpha-D-ribosyl)-5,6-dimethylbenzimidazole → Adenosylcobalamin + GMP + H+  (cytosol)
   MetaNetX MNXR81563

5. cob(I)alamin adenosyltransferase, EC 2.5.1.17
   ATP + Cob(I)alamin + H+ ⇌ Adenosylcobalamin + triphosphate(5-)  (cytosol)
   MetaNetX MNXR81874

6. Oxygen Independent coproporphyrinogen-III oxidase, EC 1.3.99.22
   2 S-Adenosyl-L-methionine + Coproporphyrinogen III → 2 CO2 + 2 5-Deoxyadenosine + 2 L-methionine + Protoporphyrinogen IX  (cytosol)
   MetaNetX MNXR1273

7. alpha-ribazole 5-phosphate phosphatase, EC 3.1.3.-
   N1-(5-Phospho-alpha-D-ribosyl)-5,6-dimethylbenzimidazole + H2O → phosphate + N1-(alpha-D-ribosyl)-5,6-dimethylbenzimidazole  (cytosol)
   MetaNetX MNXR4671

8. S adenosyl L methionine uroporphyrinogen III C methyltransferase
   S-Adenosyl-L-methionine + Uroporphyrinogen III ⇌ S-Adenosyl-L-homocysteine + H+ + Precorrin 1  (cytosol)
   Genes: NN50_RS13800
   MetaNetX MNXR5475

9. S adenosyl L methionine precorrin 1 C methyltransferase
   S-Adenosyl-L-methionine + Precorrin 1 ⇌ S-Adenosyl-L-homocysteine + dihydrosirohydrochlorin  (cytosol)
   Genes: NN50_RS13800
   MetaNetX MNXR6043

10. sirohydrochlorin dehydrogenase (NAD), EC 1.3.1.76, 2.1.1.107
   dihydrosirohydrochlorin + NAD+ → H+ + NADH + sirohydrochlorin  (cytosol)
   Genes: 1112349.3.2134_1.peg or 1112349.3.2519_2.peg
   MetaNetX MNXR69898

11. sirohydrochlorin ferrochelatase, EC 2.1.1.107, 1.3.1.76, 4.99.1.4
   Fe2+ + sirohydrochlorin → 3 H+ + Siroheme  (cytosol)
   MetaNetX MNXR69900